A KEGG organism pathway
Organism: Salmonella enterica subsp. enterica serovar Typhimurium LT2 (Prokaryotes > Bacteria > Enterobacteria > Salmonella) (part 7 of 10)
The steps and any description are KEGG's general ones. This genome's genes are matched to them by orthology.

## Further reactions
* D-Ribose 5-phosphate <=> 5-Phospho-alpha-D-ribose 1-diphosphate. ATP + D-Ribose 5-phosphate <=> AMP + 5-Phospho-alpha-D-ribose 1-diphosphate (R01049, EC 2.7.6.1). Catalysed by ribose-phosphate pyrophosphokinase: prsA (STM1780).
* 2-Oxoadipate <=> Glutaryl-CoA. 2-Oxoadipate + CoA + NAD+ <=> Glutaryl-CoA + CO2 + NADH + H+ (R01933, EC 1.2.1.-). Catalysed by dihydrolipoyl dehydrogenase: lpdA; 2-oxoglutarate dehydrogenase E2 component (dihydrolipoamide succinyltransferase): sucB.
* Malonyl-[acyl-carrier protein] + Hexadecanoyl-[acp] <=> 3-Oxostearoyl-[acp]. Hexadecanoyl-[acp] + Malonyl-[acyl-carrier protein] <=> 3-Oxostearoyl-[acp] + Acyl-carrier protein + CO2 (R07762, EC 2.3.1.179, 2.3.1.41). Catalysed by 3-oxoacyl-[acyl-carrier-protein] synthase I: fabB; 3-oxoacyl-[acyl-carrier-protein] synthase II: fabF.
* 3-Oxostearoyl-[acp] <=> (3R)-3-Hydroxyoctadecanoyl-[acyl-carrier protein]. 3-Oxostearoyl-[acp] + NADPH + H+ <=> (3R)-3-Hydroxyoctadecanoyl-[acyl-carrier protein] + NADP+ (R07763, EC 1.1.1.100). Catalysed by 3-oxoacyl-[acyl-carrier protein] reductase: fabG.
* (3R)-3-Hydroxyoctadecanoyl-[acyl-carrier protein] <=> (2E)-Octadecenoyl-[acp]. (3R)-3-Hydroxyoctadecanoyl-[acyl-carrier protein] <=> (2E)-Octadecenoyl-[acp] + H2O (R07764, EC 2.3.1.-, 4.2.1.-). Catalysed by 3-hydroxyacyl-[acyl-carrier-protein] dehydratase: fabZ.
* (2E)-Octadecenoyl-[acp] <=> Octadecanoyl-[acyl-carrier protein]. (2E)-Octadecenoyl-[acp] + NADH + H+ <=> Octadecanoyl-[acyl-carrier protein] + NAD+ (R07765, EC 1.3.1.9). Catalysed by enoyl-[acyl-carrier protein] reductase I: fabI.
* Octanoic acid <=> [Lipoyl-carrier protein E2]-N6-octanoyl-L-lysine. ATP + Octanoic acid + Lipoyl-carrier protein E2 <=> [Lipoyl-carrier protein E2]-N6-octanoyl-L-lysine + AMP + Diphosphate (R12429, EC 6.3.1.20). Catalysed by lipoate---protein ligase: lplA (STM4576).
* Retinol <=> Retinal. Retinol + NAD+ <=> Retinal + NADH + H+ (R02124, EC 1.1.1.1). Catalysed by alcohol dehydrogenase: STM4044; S-(hydroxymethyl)glutathione dehydrogenase / alcohol dehydrogenase: STM1627; alcohol dehydrogenase, propanol-preferring: adhP (STM1567).
* CoA <=> Acyl-carrier protein. CoA + Apo-[acyl-carrier protein] <=> Adenosine 3',5'-bisphosphate + Acyl-carrier protein (R01625, EC 2.7.8.7, 2.7.8.-). Catalysed by holo-[acyl-carrier protein] synthase: acpS (STM2577); enterobactin synthetase component D / holo-[acyl-carrier protein] synthase: entD (STM0584); 4'-phosphopantetheinyl transferase: acpT (STM3583).
* Acyl-carrier protein <=> Pantetheine 4'-phosphate. Acyl-carrier protein + H2O <=> Pantetheine 4'-phosphate + Apo-[acyl-carrier protein] (R01623, EC 3.1.4.14). Catalysed by acyl carrier protein phosphodiesterase: yajB (STM0403).
* Pantetheine 4'-phosphate <=> Dephospho-CoA. Dephospho-CoA + H2O <=> Pantetheine 4'-phosphate + AMP (R03036, EC 3.6.1.9). Catalysed by nucleoside triphosphate diphosphatase: mazG (STM2954).
* Acetoacetyl-CoA <=> Acetoacetate. Acetoacetyl-CoA + Acetate <=> Acetoacetate + Acetyl-CoA (R01359, EC 2.8.3.8). Catalysed by acetate CoA-transferase: ydiF (STM1357).
* (S)-3-Hydroxybutanoyl-CoA <=> (R)-3-Hydroxybutanoyl-CoA (R03276, EC 5.1.2.3). Catalysed by 3-hydroxyacyl-CoA dehydrogenase / enoyl-CoA hydratase / 3-hydroxybutyryl-CoA epimerase: yfcX; 3-hydroxyacyl-CoA dehydrogenase / enoyl-CoA hydratase / 3-hydroxybutyryl-CoA epimerase / enoyl-CoA isomerase: fadB.
* 3-Oxopropanoate <=> beta-Alanine. beta-Alanine + 2-Oxoglutarate <=> 3-Oxopropanoate + L-Glutamate (R00908, EC 2.6.1.19). Catalysed by 4-aminobutyrate aminotransferase / (S)-3-amino-2-methylpropionate transaminase / 5-aminovalerate transaminase: gabT.
* Propanoyl-CoA <=> Propanoyl phosphate. Propanoyl-CoA + Orthophosphate <=> Propanoyl phosphate + CoA (R00921, EC 2.3.1.222, 2.3.1.8). Catalysed by phosphate acetyltransferase: pta; phosphate propanoyltransferase: pduL (STM2047).
* Propanoyl-CoA <=> 2-Methylacetoacetyl-CoA. Propanoyl-CoA + Acetyl-CoA <=> CoA + 2-Methylacetoacetyl-CoA (R00927, EC 2.3.1.16). Catalysed by acetyl-CoA acyltransferase: yfcY, fadA.
* 2,5-Dichloro-4-oxohex-2-enedioate <=> 2,5-Dichloro-carboxymethylenebut-2-en-4-olide. 2,5-Dichloro-carboxymethylenebut-2-en-4-olide + H2O <=> 2,5-Dichloro-4-oxohex-2-enedioate (R06835, EC 3.1.1.45). Catalysed by carboxymethylenebutenolidase: dlhH (STM3967).
* Fumarate <=> L-Aspartate. L-Aspartate <=> Fumarate + Ammonia (R00490, EC 4.3.1.1). Catalysed by aspartate ammonia-lyase: aspA (STM4326).
* L-Glutamate <=> L-Glutamine. L-Glutamine + H2O <=> L-Glutamate + Ammonia (R00256, EC 3.5.1.2, 6.3.5.5). Catalysed by glutaminase: yneH (STM1525); carbamoyl-phosphate synthase large subunit: carB; carbamoyl-phosphate synthase small subunit: carA.
* 2-Oxoglutaramate <=> 2-Oxoglutarate. 2-Oxoglutaramate + H2O <=> 2-Oxoglutarate + Ammonia (R00269, EC 3.5.1.3). Catalysed by omega-amidase: yafV (STM0308).
* L-Glutamate <=> D-Glutamate (R00260, EC 5.1.1.3). Catalysed by glutamate racemase: murI (STM4131).
* 2-Oxoglutarate <=> L-Glutamate. 2 L-Glutamate + NADP+ <=> L-Glutamine + 2-Oxoglutarate + NADPH + H+ (R00114, EC 1.4.1.13). Catalysed by glutamate synthase (NADPH) large chain: gltB; glutamate synthase (NADPH) small chain: gltD.
* L-Glutamate <=> (S)-1-Pyrroline-5-carboxylate. (S)-1-Pyrroline-5-carboxylate + NAD+ + 2 H2O <=> L-Glutamate + NADH + H+ (R00707, EC 1.2.1.88). Catalysed by RHH-type transcriptional regulator, proline utilization regulon repressor / proline dehydrogenase / delta 1-pyrroline-5-carboxylate dehydrogenase: putA.
* 2-Oxoglutarate <=> L-Glutamate. L-Glutamate + NAD+ + H2O <=> 2-Oxoglutarate + Ammonia + NADH + H+ (R00243, EC 1.4.1.3). Catalysed by glutamate dehydrogenase (NAD(P)+): STM1795.
* Glyoxylate <=> 2-Hydroxy-3-oxopropanoate. 2 Glyoxylate <=> 2-Hydroxy-3-oxopropanoate + CO2 (R00013, EC 4.1.1.47). Catalysed by tartronate-semialdehyde synthase: gcl (STM0517).
* 2-Hydroxy-3-oxopropanoate <=> 2-Dehydro-3-deoxy-D-glucarate. 2-Hydroxy-3-oxopropanoate + Pyruvate <=> 2-Dehydro-3-deoxy-D-glucarate (R03277, EC 4.1.2.20). Catalysed by 2-dehydro-3-deoxyglucarate aldolase: garL (STM3249).
* Glyoxylate <=> Glycolate. Glycolate + NADP+ <=> Glyoxylate + NADPH + H+ (R00465, EC 1.1.1.79). Catalysed by glyoxylate/hydroxypyruvate/2-ketogluconate reductase: yiaE; glyoxylate/hydroxypyruvate reductase: ycdW.
* (4R)-4-Hydroxy-2-oxoglutarate <=> L-erythro-4-Hydroxyglutamate. L-erythro-4-Hydroxyglutamate + 2-Oxoglutarate <=> (4R)-4-Hydroxy-2-oxoglutarate + L-Glutamate (R05052, EC 2.6.1.1). Catalysed by aspartate aminotransferase: aspC.
* L-erythro-4-Hydroxyglutamate <=> L-1-Pyrroline-3-hydroxy-5-carboxylate. L-1-Pyrroline-3-hydroxy-5-carboxylate + NAD+ + 2 H2O <=> L-erythro-4-Hydroxyglutamate + NADH + H+ (R04444, EC 1.2.1.88). Catalysed by RHH-type transcriptional regulator, proline utilization regulon repressor / proline dehydrogenase / delta 1-pyrroline-5-carboxylate dehydrogenase: putA.
* L-erythro-4-Hydroxyglutamate <=> L-1-Pyrroline-3-hydroxy-5-carboxylate. L-1-Pyrroline-3-hydroxy-5-carboxylate + NADP+ + 2 H2O <=> L-erythro-4-Hydroxyglutamate + NADPH + H+ (R04445, EC 1.2.1.88). Catalysed by RHH-type transcriptional regulator, proline utilization regulon repressor / proline dehydrogenase / delta 1-pyrroline-5-carboxylate dehydrogenase: putA.
* L-erythro-4-Hydroxyglutamate <=> L-4-Hydroxyglutamate semialdehyde. L-erythro-4-Hydroxyglutamate + NADH + H+ <=> L-4-Hydroxyglutamate semialdehyde + NAD+ + H2O (R05051, EC 1.2.1.88). Catalysed by RHH-type transcriptional regulator, proline utilization regulon repressor / proline dehydrogenase / delta 1-pyrroline-5-carboxylate dehydrogenase: putA.
* Pyridoxine <=> Pyridoxine phosphate. ATP + Pyridoxine <=> ADP + Pyridoxine phosphate (R01909, EC 2.7.1.35). Catalysed by pyridoxine kinase: pdxY (STM1450), pdxK (STM2435).
* Hydroxypyruvate <=> 2-Hydroxy-3-oxopropanoate (R01394, EC 5.3.1.22). Catalysed by hydroxypyruvate isomerase: gip (STM0518).
* Glycine <=> L-2-Amino-3-oxobutanoic acid. Acetyl-CoA + Glycine <=> CoA + L-2-Amino-3-oxobutanoic acid (R00371, EC 2.3.1.29). Catalysed by glycine C-acetyltransferase: kbl (STM3709).
* Glycine <=> L-Threonine. L-Threonine <=> Glycine + Acetaldehyde (R00751, EC 4.1.2.48). Catalysed by threonine aldolase: ltaA (STM0934).
* L-Threonine <=> L-2-Amino-3-oxobutanoic acid. L-Threonine + NAD+ <=> L-2-Amino-3-oxobutanoic acid + NADH + H+ (R01465, EC 1.1.1.103). Catalysed by threonine 3-dehydrogenase: tdh (STM3708).
* Ammonia <=> Hydroxylamine. Ammonia + NAD+ + H2O <=> Hydroxylamine + NADH + H+ (R00143, EC 1.7.99.1). Catalysed by hydroxylamine reductase: hcp (STM0937).
* Ammonia <=> Carbamoyl phosphate. ATP + Ammonia + HCO3- <=> ADP + Carbamoyl phosphate + H2O (R00150, EC 2.7.2.2). Catalysed by carbamate kinase: arcC (STM0532), STM4466.
* Carbamoyl phosphate + Oxamate <=> Oxalureate. Carbamoyl phosphate + Oxamate <=> Orthophosphate + Oxalureate (R02937, EC 2.1.3.5). Catalysed by oxamate carbamoyltransferase subunit AllF: fdrA (STM0529).
* L-Aspartate <=> D-Aspartate (R00491, EC 5.1.1.13). Catalysed by aspartate racemase: STM4510.
* Pyruvate <=> (S)-Lactate. (S)-Lactate + 2 Ferricytochrome c <=> Pyruvate + 2 Ferrocytochrome c + 2 H+ (R00196, EC 1.1.2.3). Catalysed by L-lactate dehydrogenase (cytochrome): lldD (STM3694).
* Acetate <=> Acetyl adenylate. ATP + Acetate <=> Diphosphate + Acetyl adenylate (R00316, EC 6.2.1.1). Catalysed by acetyl-CoA synthetase: acs.
* Acetyl adenylate <=> Acetyl-CoA. Acetyl adenylate + CoA <=> AMP + Acetyl-CoA (R00236, EC 6.2.1.1). Catalysed by acetyl-CoA synthetase: acs.
* Acetaldehyde <=> Acetate. Acetaldehyde + NADP+ + H2O <=> Acetate + NADPH + H+ (R00711, EC 1.2.1.-). Catalysed by aldehyde dehydrogenase: aldB (STM3680).
* Acetaldehyde <=> Phosphonoacetaldehyde. Phosphonoacetaldehyde + H2O <=> Acetaldehyde + Orthophosphate (R00747, EC 3.11.1.1). Catalysed by phosphonoacetaldehyde hydrolase: phnX (STM0432).
* Acetyl phosphate <=> Acetate. Acetyl phosphate + H2O <=> Acetate + Orthophosphate (R00317, EC 3.6.1.7). Catalysed by acylphosphatase: yccX (STM1083).
* Pyruvate <=> Acetyl-CoA. Acetyl-CoA + Formate <=> CoA + Pyruvate (R00212, EC 2.3.1.54). Catalysed by formate C-acetyltransferase: pflB (STM0973), tdcE (STM3241).
* Pyruvate <=> (R)-Lactate. (R)-Lactate + NAD+ <=> Pyruvate + NADH + H+ (R00704, EC 1.1.1.28). Catalysed by D-lactate dehydrogenase (quinone): dld (STM2167); D-lactate dehydrogenase: ldhA (STM1647).
* Pyruvate <=> L-Cysteine. L-Cysteine + H2O <=> Hydrogen sulfide + Pyruvate + Ammonia (R00782, EC 4.4.1.13). Catalysed by cysteine-S-conjugate beta-lyase: metC; cysteine-S-conjugate beta-lyase: STM1557.
* L-Cystine <=> Thiocysteine. L-Cystine + H2O <=> Pyruvate + Ammonia + Thiocysteine (R02408, EC 4.4.1.13). Catalysed by cysteine-S-conjugate beta-lyase: metC; cysteine-S-conjugate beta-lyase: STM1557.
* L-Cysteate <=> 3-Sulfopyruvate. L-Cysteate + 2-Oxoglutarate <=> 3-Sulfopyruvate + L-Glutamate (R02433, EC 2.6.1.1). Catalysed by aspartate aminotransferase: aspC.
* D-Alanine <=> D-Alanyl-D-alanine. ATP + 2 D-Alanine <=> ADP + Orthophosphate + D-Alanyl-D-alanine (R01150, EC 6.3.2.4). Catalysed by D-alanine-D-alanine ligase: ddlB (STM0130), ddlA (STM0380).
* Pyruvate <=> Mercaptopyruvate. Mercaptopyruvate + Thioredoxin <=> Hydrogen sulfide + Pyruvate + Thioredoxin disulfide (R03105, EC 2.8.1.2). Catalysed by thiosulfate/3-mercaptopyruvate sulfurtransferase: sseA (STM2533).
* L-Cysteine <=> D-Cysteine (R00903, EC 5.1.1.10). Catalysed by amino-acid racemase: ygeA.
* D-Cysteine <=> Pyruvate. D-Cysteine + H2O <=> Hydrogen sulfide + Ammonia + Pyruvate (R01874, EC 4.4.1.15). Catalysed by D-cysteine desulfhydrase: yedO (STM1953).
* Pyruvate <=> Acetate. Pyruvate + Ubiquinone + H2O <=> Acetate + Ubiquinol + CO2 (R03145, EC 1.2.5.1). Catalysed by pyruvate dehydrogenase (quinone): poxB (STM0935).
* 3-Sulfinylpyruvate <=> 3-Sulfino-L-alanine. 3-Sulfino-L-alanine + 2-Oxoglutarate <=> 3-Sulfinylpyruvate + L-Glutamate (R02619, EC 2.6.1.1). Catalysed by aspartate aminotransferase: aspC.
* L-Cysteine + [Enzyme]-cysteine <=> [Enzyme]-S-sulfanylcysteine. [Enzyme]-cysteine + L-Cysteine <=> [Enzyme]-S-sulfanylcysteine + L-Alanine (R07460, EC 2.8.1.7). Catalysed by cysteine desulfurase: nifS (STM2543).
* Pyruvate <=> (R)-Lactate. (R)-Lactate + Quinone <=> Pyruvate + Hydroquinone (R11591, EC 1.1.5.12). Catalysed by D-lactate dehydrogenase (quinone): dld.
* Mercaptopyruvate <=> L-Cysteine. L-Cysteine + 2-Oxoglutarate <=> Mercaptopyruvate + Glutamate (R00896, EC 2.6.1.1). Catalysed by aspartate aminotransferase: aspC.
* Methylglyoxal <=> Hydroxyacetone. Methylglyoxal + NADPH + H+ <=> Hydroxyacetone + NADP+ (R02528, EC 1.1.1.-). Catalysed by NADP-dependent alcohol dehydrogenase: yqhD (STM3164).
* Phosphoenolpyruvate <=> Pyruvate. Nucleoside triphosphate + Pyruvate <=> NDP + Phosphoenolpyruvate (R02320, EC 2.7.1.40). Catalysed by pyruvate kinase: pykF, pykA.
* Oxaloacetate <=> L-Aspartate. L-Aspartate + H2O + Oxygen <=> Oxaloacetate + Ammonia + Hydrogen peroxide (R00357, EC 1.4.3.16). Catalysed by L-aspartate oxidase: nadB.
* Oxaloacetate <=> Pyruvate. Oxaloacetate + 2 Sodium cation <=> Pyruvate + CO2 + 2 Sodium cation (R12212, EC 7.2.4.2). Catalysed by oxaloacetate decarboxylase (Na+ extruding) subunit alpha: STM0055, oadA (STM3352); oxaloacetate decarboxylase (Na+ extruding) subunit gamma: STM0056, dcoC (STM0766), oadG (STM3353); carboxybiotin decarboxylase: STM0054, dcoB (STM0768), oadB (STM3351).
* L-Threonine <=> L-Threonine O-3-phosphate. L-Threonine + ATP <=> L-Threonine O-3-phosphate + ADP (R06531, EC 2.7.1.177). Catalysed by L-threonine kinase: pduX (STM2058).
* L-Threonine O-3-phosphate <=> D-1-Aminopropan-2-ol O-phosphate. L-Threonine O-3-phosphate <=> D-1-Aminopropan-2-ol O-phosphate + CO2 (R06530, EC 4.1.1.81). Catalysed by threonine-phosphate decarboxylase: cobD (STM0644).
* 2-Oxoglutarate <=> Succinyl-CoA. 2-Oxoglutarate + CoA + NAD+ <=> Succinyl-CoA + CO2 + NADH + H+ (R08549, EC 1.2.1.105). Catalysed by 2-oxoglutarate dehydrogenase E1 component: sucA; dihydrolipoyl dehydrogenase: lpdA; 2-oxoglutarate dehydrogenase E2 component (dihydrolipoamide succinyltransferase): sucB.
* D-Glutamate <=> D-Glutamine. D-Glutamine + H2O <=> D-Glutamate + Ammonia (R01579, EC 3.5.1.2). Catalysed by glutaminase: yneH.
* L-Glutamine <=> D-Glutamine (R00579, EC 5.1.1.10). Catalysed by amino-acid racemase: ygeA.
* (3S)-Citramalyl-CoA <=> Itaconyl-CoA. (3S)-Citramalyl-CoA <=> Itaconyl-CoA + H2O (R02491, EC 4.2.1.56). Catalysed by itaconyl-CoA hydratase: STM3119.
* Succinate semialdehyde <=> 2,4-Dihydroxyhept-2-enedioate. Succinate semialdehyde + Pyruvate <=> 2,4-Dihydroxyhept-2-enedioate (R01647, EC 4.1.2.52). Catalysed by 4-hydroxy-2-oxoheptanedioate aldolase: hpaI (STM1106).
* 4-Hydroxybutanoic acid <=> Succinate semialdehyde. 4-Hydroxybutanoic acid + NAD+ <=> Succinate semialdehyde + NADH + H+ (R01644, EC 1.1.1.61). Catalysed by 4-hydroxybutyrate dehydrogenase / sulfolactaldehyde 3-reductase: yihU.
* 2-Methylpropanoyl-CoA <=> 2-Methylprop-2-enoyl-CoA. 2-Methylpropanoyl-CoA + Acceptor <=> 2-Methylprop-2-enoyl-CoA + Reduced acceptor (R02661, EC 1.3.8.7). Catalysed by acyl-CoA dehydrogenase: STM0857.
* 2-Methylprop-2-enoyl-CoA <=> (S)-3-Hydroxyisobutyryl-CoA. 2-Methylprop-2-enoyl-CoA + H2O <=> (S)-3-Hydroxyisobutyryl-CoA (R04224, EC 4.2.1.17). Catalysed by 3-hydroxyacyl-CoA dehydrogenase / enoyl-CoA hydratase / 3-hydroxybutyryl-CoA epimerase: yfcX; 3-hydroxyacyl-CoA dehydrogenase / enoyl-CoA hydratase / 3-hydroxybutyryl-CoA epimerase / enoyl-CoA isomerase: fadB.
* (S)-Methylmalonate semialdehyde <=> Propanoyl-CoA. (S)-Methylmalonate semialdehyde + CoA + NAD+ <=> Propanoyl-CoA + CO2 + NADH + H+ (R00935, EC 1.2.1.27). Catalysed by malonate-semialdehyde dehydrogenase (acetylating) / methylmalonate-semialdehyde dehydrogenase: STM4421.
* (S)-Methylmalonate semialdehyde <=> L-3-Aminoisobutanoate. L-3-Aminoisobutanoate + 2-Oxoglutarate <=> (S)-Methylmalonate semialdehyde + L-Glutamate (R04188, EC 2.6.1.22). Catalysed by 4-aminobutyrate aminotransferase / (S)-3-amino-2-methylpropionate transaminase / 5-aminovalerate transaminase: gabT.
* (9Z,12Z,15Z)-Octadecatrienoic acid <=> Phosphatidylcholine. Phosphatidylcholine + H2O <=> 1-Acyl-sn-glycero-3-phosphocholine + (9Z,12Z,15Z)-Octadecatrienoic acid (R07859, EC 3.1.1.4). Catalysed by phospholipase A1/A2: pldA (STM3957).
* (9Z,12Z,15Z)-Octadecatrienoic acid <=> Phosphatidylcholine. Phosphatidylcholine + H2O <=> 2-Acyl-sn-glycero-3-phosphocholine + (9Z,12Z,15Z)-Octadecatrienoic acid (R07860, EC 3.1.1.32). Catalysed by phospholipase A1/A2: pldA.
* D-Phenylalanine <=> Phenylpyruvate. D-Phenylalanine + H2O + Quinone <=> Phenylpyruvate + Ammonia + Hydroquinone (R01374, EC 1.4.5.1). Catalysed by D-amino-acid dehydrogenase: dadA (STM1803).
* Phenylacetic acid <=> Phenylacetaldehyde. Phenylacetaldehyde + NAD+ + H2O <=> Phenylacetic acid + NADH + H+ (R02536, EC 1.2.1.39). Catalysed by phenylacetaldehyde dehydrogenase: STM3129.
* 2,5-Dihydroxybenzoate <=> Maleylpyruvate. 2,5-Dihydroxybenzoate + Oxygen <=> Maleylpyruvate (R02656, EC 1.13.11.4). Catalysed by gentisate 1,2-dioxygenase: STM2178.
* 3-Fumarylpyruvate <=> Fumarate + Pyruvate. 3-Fumarylpyruvate + H2O <=> Fumarate + Pyruvate (R01085, EC 3.7.1.20). Catalysed by fumarylpyruvate hydrolase: STM2177.
* L-Phenylalanine <=> N-Acetyl-L-phenylalanine. Acetyl-CoA + L-Phenylalanine <=> CoA + N-Acetyl-L-phenylalanine (R00693, EC 2.3.1.53). Catalysed by L-phenylalanine/L-methionine N-acetyltransferase: yhhY (STM3546).
* L-Phenylalanine <=> 2-Phenylacetamide. L-Phenylalanine + Oxygen <=> 2-Phenylacetamide + CO2 (R00698, EC 1.11.1.21). Catalysed by catalase-peroxidase: katG (STM4106).
* 4-Hydroxyphenylacetaldehyde <=> 4-Hydroxyphenylacetate. 4-Hydroxyphenylacetaldehyde + NAD+ + H2O <=> 4-Hydroxyphenylacetate + NADH + H+ (R02695, EC 1.2.1.39). Catalysed by phenylacetaldehyde dehydrogenase: STM3129.
* 4-Hydroxyphenylacetate <=> 3,4-Dihydroxyphenylacetate. 4-Hydroxyphenylacetate + Oxygen + NADH + H+ <=> 3,4-Dihydroxyphenylacetate + NAD+ + H2O (R02698, EC 1.14.14.9). Catalysed by 4-hydroxyphenylacetate 3-monooxygenase: hpaB (STM1099); flavin reductase (NADH): hpaC.
* Mandelonitrile <=> Prunasin. Prunasin + H2O <=> Mandelonitrile + D-Glucose (R02558, EC 3.2.1.21). Catalysed by beta-glucosidase: bglX (STM2166).
* Prunasin <=> Amygdalin. Prunasin + D-Glucose <=> Amygdalin + H2O (R02985, EC 3.2.1.21). Catalysed by beta-glucosidase: bglX.
* Quercetin <=> Isoquercitrin. Isoquercitrin + H2O <=> Quercetin + beta-D-Glucose (R13065, EC 3.2.1.21). Catalysed by beta-glucosidase: bglX.
* 4-Coumaryl alcohol <=> p-Hydroxyphenyl lignin (R04007, EC 1.11.1.21). Catalysed by catalase-peroxidase: katG.
* Coniferyl alcohol <=> Guaiacyl lignin (R02596, EC 1.11.1.21). Catalysed by catalase-peroxidase: katG.
* Sinapyl alcohol <=> Syringyl lignin (R03919, EC 1.11.1.21). Catalysed by catalase-peroxidase: katG.
* Itaconate <=> Itaconyl-CoA. ATP + Itaconate + CoA <=> ADP + Orthophosphate + Itaconyl-CoA (R02404, EC 6.2.1.5). Catalysed by succinyl-CoA synthetase alpha subunit: sucD; succinyl-CoA synthetase beta subunit: sucC.
* Itaconate <=> Itaconyl-CoA. Succinyl-CoA + Itaconate <=> Succinate + Itaconyl-CoA (R02407, EC 2.8.3.-). Catalysed by itaconate CoA-transferase: STM3118.
* Glycerone phosphate <=> Methylglyoxal. Glycerone phosphate <=> Methylglyoxal + Orthophosphate (R01016, EC 4.2.3.3). Catalysed by methylglyoxal synthase: mgsA (STM1076).
* 2-Deoxy-5-keto-D-gluconic acid 6-phosphate <=> 2-Deoxy-5-keto-D-gluconic acid. 2-Deoxy-5-keto-D-gluconic acid + ATP <=> 2-Deoxy-5-keto-D-gluconic acid 6-phosphate + ADP (R05661, EC 2.7.1.92). Catalysed by 5-dehydro-2-deoxygluconokinase: STM4430.
* D-Ribulose 5-phosphate <=> D-Ribulose. ATP + D-Ribulose <=> ADP + D-Ribulose 5-phosphate (R01526, EC 2.7.1.16). Catalysed by L-ribulokinase: araB (STM0103).
* GTP <=> GMP. GTP + H2O <=> GMP + Diphosphate (R00426, EC 3.6.1.9). Catalysed by nucleoside triphosphate diphosphatase: mazG.
* GTP <=> Guanosine 3'-diphosphate 5'-triphosphate. ATP + GTP <=> AMP + Guanosine 3'-diphosphate 5'-triphosphate (R00429, EC 2.7.6.5). Catalysed by GTP pyrophosphokinase: relA (STM2956); GTP diphosphokinase / guanosine-3',5'-bis(diphosphate) 3'-diphosphatase: spoT (STM3742).
* Guanosine 3'-diphosphate 5'-triphosphate <=> Guanosine 3',5'-bis(diphosphate). Guanosine 3'-diphosphate 5'-triphosphate + H2O <=> Guanosine 3',5'-bis(diphosphate) + Orthophosphate (R03409, EC 3.6.1.11, 3.6.1.40). Catalysed by exopolyphosphatase / guanosine-5'-triphosphate,3'-diphosphate pyrophosphatase: ppx (STM2502), gppA (STM3913).
* Guanosine 3',5'-bis(diphosphate) <=> GDP. Guanosine 3',5'-bis(diphosphate) + H2O <=> GDP + Diphosphate (R00336, EC 3.1.7.2). Catalysed by GTP diphosphokinase / guanosine-3',5'-bis(diphosphate) 3'-diphosphatase: spoT.
* GDP <=> GTP. GTP + Pyruvate <=> GDP + Phosphoenolpyruvate (R00430, EC 2.7.1.40). Catalysed by pyruvate kinase: pykF, pykA.
* GTP <=> 3',5'-Cyclic GMP. GTP <=> 3',5'-Cyclic GMP + Diphosphate (R00434, EC 4.6.1.1). Catalysed by adenylate cyclase, class 1: cyaA (STM3939).
* GMP <=> Guanosine. ATP + Guanosine <=> ADP + GMP (R01228, EC 2.7.1.73). Catalysed by inosine kinase: gsk (STM0491).
* Guanine <=> GMP. GMP + Diphosphate <=> Guanine + 5-Phospho-alpha-D-ribose 1-diphosphate (R01229, EC 2.4.2.22, 2.4.2.8). Catalysed by hypoxanthine phosphoribosyltransferase: hpt (STM0170); xanthine phosphoribosyltransferase: gpt (STM0317).
* Xanthine <=> Xanthosine 5'-phosphate. Xanthosine 5'-phosphate + Diphosphate <=> Xanthine + 5-Phospho-alpha-D-ribose 1-diphosphate (R02142, EC 2.4.2.22, 2.4.2.8). Catalysed by hypoxanthine phosphoribosyltransferase: hpt; xanthine phosphoribosyltransferase: gpt.
* Xanthosine 5'-phosphate <=> Xanthosine. Xanthosine 5'-phosphate + H2O <=> Xanthosine + Orthophosphate (R02719, EC 3.1.3.5). Catalysed by 5'-nucleotidase: nagD; 5'/3'-nucleotidase: surE; 5'-nucleotidase / UDP-sugar diphosphatase: ushA.
* Xanthosine <=> Xanthine. Xanthosine + Orthophosphate <=> Xanthine + alpha-D-Ribose 1-phosphate (R02297, EC 2.4.2.1). Catalysed by purine-nucleoside phosphorylase: xapA; purine-nucleoside phosphorylase: deoD; purine/pyrimidine-nucleoside phosphorylase: yaiE.
* dGTP <=> dGMP. dGTP + H2O <=> dGMP + Diphosphate (R01855, EC 3.6.1.-). Catalysed by XTP/dITP diphosphohydrolase: yggV (STM3103).
* dGTP <=> Deoxyguanosine. dGTP + H2O <=> Deoxyguanosine + Triphosphate (R01856, EC 3.1.5.1). Catalysed by dGTPase: dgt (STM0208).
* Deoxyguanosine <=> dGMP. dGMP + H2O <=> Deoxyguanosine + Orthophosphate (R01968, EC 3.1.3.5, 3.1.3.89). Catalysed by 5'-nucleotidase: nagD; 5'/3'-nucleotidase: surE; 5'-deoxynucleotidase: STM2332; 5'-nucleotidase / UDP-sugar diphosphatase: ushA.
* Deoxyguanosine <=> Guanine. Deoxyguanosine + Orthophosphate <=> Guanine + 2-Deoxy-D-ribose 1-phosphate (R01969, EC 2.4.2.1). Catalysed by purine-nucleoside phosphorylase: xapA; purine-nucleoside phosphorylase: deoD.
* GTP <=> dGTP. GTP + Formate <=> dGTP + CO2 + H2O (R11633, EC 1.1.98.6). Catalysed by ribonucleoside-triphosphate reductase (formate): nrdD (STM4452).
* Dihydrofolate <=> Folate. Dihydrofolate + NAD+ <=> Folate + NADH + H+ (R02235, EC 1.5.1.3). Catalysed by dihydrofolate reductase: folA.
* Folate <=> Tetrahydrofolate. Tetrahydrofolate + 2 NAD+ <=> Folate + 2 NADH + 2 H+ (R00937, EC 1.5.1.3). Catalysed by dihydrofolate reductase: folA.
* Tetrahydrofolate <=> 10-Formyltetrahydrofolate. 10-Formyltetrahydrofolate + H2O <=> Formate + Tetrahydrofolate (R00944, EC 3.5.1.10). Catalysed by formyltetrahydrofolate deformylase: purU (STM1756).
* Folinic acid <=> 5,10-Methenyltetrahydrofolate. ATP + Folinic acid + H+ <=> ADP + Orthophosphate + 5,10-Methenyltetrahydrofolate (R02301, EC 6.3.3.2). Catalysed by 5-formyltetrahydrofolate cyclo-ligase: ygfA (STM3061).
* Tetrahydrofolate <=> 10-Formyltetrahydrofolate. L-Methionyl-tRNA + 10-Formyltetrahydrofolate <=> Tetrahydrofolate + N-Formylmethionyl-tRNA (R03940, EC 2.1.2.9). Catalysed by methionyl-tRNA formyltransferase: fmt (STM3407).
* Tetrahydrofolate <=> 5,10-Methenyltetrahydrofolate. 5'-Phosphoribosylglycinamide + 5,10-Methenyltetrahydrofolate + H2O <=> 5'-Phosphoribosyl-N-formylglycinamide + Tetrahydrofolate (R04326, EC 2.1.2.2). Catalysed by phosphoribosylglycinamide formyltransferase 1: purN.
* Folate <=> Tetrahydrofolate. Tetrahydrofolate + 2 NADP+ <=> Folate + 2 NADPH + 2 H+ (R00940, EC 1.5.1.3). Catalysed by dihydrofolate reductase: folA.
* Dihydrofolate <=> Folate. Dihydrofolate + NADP+ <=> Folate + NADPH + H+ (R02236, EC 1.5.1.3). Catalysed by dihydrofolate reductase: folA.
* Hydrogen sulfide <=> Thiosulfate. Thiosulfate + Menaquinol <=> Sulfite + Hydrogen sulfide + Menaquinone (R10149, EC 1.8.5.5). Catalysed by thiosulfate reductase / polysulfide reductase chain A: phsA (STM2065); thiosulfate reductase electron transport protein: phsB (STM2064); thiosulfate reductase cytochrome b subunit: phsC (STM2063).
* Thiosulfate <=> Sulfite. Thiosulfate + Cyanide ion <=> Sulfite + Thiocyanate (R01931, EC 2.8.1.1). Catalysed by thiosulfate/3-mercaptopyruvate sulfurtransferase: sseA; thiosulfate sulfurtransferase: glpE (STM3525); thiosulfate sulfurtransferase: pspE (STM1686).
* P1,P4-Bis(5'-adenosyl)tetraphosphate <=> ADP. P1,P4-Bis(5'-adenosyl)tetraphosphate + H2O <=> 2 ADP (R00125, EC 3.6.1.41). Catalysed by bis(5'-nucleosyl)-tetraphosphatase (symmetrical): apaH (STM0088).
* AMP <=> Adenine. AMP + H2O <=> Adenine + D-Ribose 5-phosphate (R00182, EC 3.2.2.4). Catalysed by AMP nucleosidase: amn (STM2009); pyrimidine/purine-5'-nucleotide nucleosidase: ygdH (STM2969).
* Adenosine <=> Adenine. Adenosine + Orthophosphate <=> Adenine + alpha-D-Ribose 1-phosphate (R01561, EC 2.4.2.1). Catalysed by purine-nucleoside phosphorylase: xapA; purine-nucleoside phosphorylase: deoD; purine-nucleoside/S-methyl-5'-thioadenosine phosphorylase / adenosine deaminase: yfiH; purine/pyrimidine-nucleoside phosphorylase: yaiE.
* AMP <=> Adenine. AMP + Diphosphate <=> Adenine + 5-Phospho-alpha-D-ribose 1-diphosphate (R00190, EC 2.4.2.7). Catalysed by adenine phosphoribosyltransferase: apt (STM0483).
* ATP <=> AMP. ATP + H2O <=> AMP + Diphosphate (R00087, EC 3.6.1.9). Catalysed by nucleoside triphosphate diphosphatase: mazG.
* ATP <=> 3',5'-Cyclic AMP. ATP <=> 3',5'-Cyclic AMP + Diphosphate (R00089, EC 4.6.1.1). Catalysed by adenylate cyclase, class 1: cyaA.
* 3',5'-Cyclic AMP <=> AMP. 3',5'-Cyclic AMP + H2O <=> AMP (R00191, EC 3.1.4.53). Catalysed by 3',5'-cyclic-AMP phosphodiesterase: icc (STM3183).
* dATP <=> dADP. dATP + Pyruvate <=> dADP + Phosphoenolpyruvate (R01138, EC 2.7.1.40). Catalysed by pyruvate kinase: pykF, pykA.
* dADP <=> dAMP. ATP + dAMP <=> ADP + dADP (R01547, EC 2.7.4.3). Catalysed by adenylate kinase: adk.
* dAMP <=> Deoxyadenosine. dAMP + H2O <=> Deoxyadenosine + Orthophosphate (R02088, EC 3.1.3.5, 3.1.3.89). Catalysed by 5'-nucleotidase: nagD; 5'/3'-nucleotidase: surE; 5'-deoxynucleotidase: STM2332; 5'-nucleotidase / UDP-sugar diphosphatase: ushA.
* Deoxyadenosine <=> Deoxyinosine. Deoxyadenosine + H2O <=> Deoxyinosine + Ammonia (R02556, EC 3.5.4.4). Catalysed by adenosine deaminase: add.
* Deoxyadenosine <=> Adenine. Deoxyadenosine + Orthophosphate <=> Adenine + 2-Deoxy-D-ribose 1-phosphate (R02557, EC 2.4.2.1). Catalysed by purine-nucleoside phosphorylase: xapA; purine-nucleoside phosphorylase: deoD.
* ATP <=> dATP. ATP + Formate <=> dATP + CO2 + H2O (R11634, EC 1.1.98.6). Catalysed by ribonucleoside-triphosphate reductase (formate): nrdD.

The pathway described above: Metabolic pathways - Salmonella enterica subsp. enterica serovar Typhimurium LT2
KEGG pathway stm01100
